One subsystem of SRR9222316.asm1 (Gibbons-Lab/2021_microbiome_course_data), a genome-scale metabolic model of an organism or community that the file does not name: 4 reactions and 3 genes.
The model file names no subsystems; reactions are grouped by the subsystem or pathway that their identifiers have in BiGG, VMH, KEGG or MetaCyc, so a group may be only a fragment of its pathway.

1. CT6PT
   CTP + D-Tagatose 6-phosphate => CDP + H+ + D-Tagatose 1,6-biphosphate  (cytosol)
   Genes: k141_32_23

2. Galactose 1 phosphate uridylyltransferase, EC 2.7.7.10, 2.7.7.64
   Alpha-D-Galactose 1-phosphate + H+ + UTP <=> Diphosphate + UDPgalactose  (cytosol)
   Genes: k141_65_104
   Rhea 14209, 14210; KEGG R00502; MetaNetX MNXR100014

3. IT6PT
   ITP + D-Tagatose 6-phosphate => H+ + IDP + D-Tagatose 1,6-biphosphate  (cytosol)
   Genes: k141_67_25

4. UT6PT
   D-Tagatose 6-phosphate + UTP => H+ + D-Tagatose 1,6-biphosphate + UDP  (cytosol)
   Genes: k141_32_23

Subsystem: Galactose metabolism